One subsystem of AGORA2 Lactobacillus oris F0423, a genome-scale metabolic model of Lactobacillus oris F0423, version 2.01: 6 reactions and 11 genes.
Reactions are grouped by the subsystem they have in other AGORA2 strains.

- 2-Hydroxybutyrate + NAD+ ⇌ 2-Oxobutanoate + H+ + NADH in the cytoplasm. 2-Hydroxybutyrate:NAD+ Oxidoreductase (EC 1.1.1.27), encoded by g.28499.CDS.193 or g.28499.CDS.1673 or g.28499.CDS.822 or g.28499.CDS.1737 or g.28499.CDS.1413 or g.28499.CDS.1020 or g.28499.CDS.415. Rhea 36374; KEGG R01000; MetaNetX MNXR94796.
- CoA + 3-oxopropanoate + NADP+ ⇌ H+ + Malonyl-CoA + NADPH in the cytoplasm. 3-Oxopropanoate:NADP+ oxidoreductase (decarboxylating, CoA-acetylating), encoded by g.28499.CDS.1475. MetaNetX MNXR8994.
- Malonyl-CoA + Pyruvate ⇌ Acetyl-CoA + Oxaloacetate in the cytoplasm. Malonyl CoA pyruvate carboxytransferase, encoded by g.28499.CDS.757. MetaNetX MNXR14578.
- (S)-methylmalonyl-CoA(5-) + Pyruvate ⇌ Oxaloacetate + Propanoyl-CoA in the cytoplasm. S 2 Methyl 3 oxopropanoyl CoA pyruvate carboxyltransferase, encoded by g.28499.CDS.757. MetaNetX MNXR84576.
- phosphate + Propanoyl-CoA → CoA + Propanoyl phosphate in the cytoplasm. Phosphate acetyltransferase (EC 2.3.1.8), encoded by g.28499.CDS.1385. MetaNetX MNXR4501.
- ADP + Propanoyl phosphate ⇌ ATP + Propionate in the cytoplasm. Propionate kinase (EC 2.7.2.1), encoded by g.28499.CDS.130. MetaNetX MNXR4375.

Genes: g.28499.CDS.193, g.28499.CDS.1673, g.28499.CDS.822, g.28499.CDS.1737, g.28499.CDS.1413, g.28499.CDS.1020, g.28499.CDS.415, g.28499.CDS.757, g.28499.CDS.1475, g.28499.CDS.130, g.28499.CDS.1385

Subsystem: Propanoate metabolism